One subsystem of halo_metacycmodel_80 (Halo-GEM), a genome-scale metabolic model of an organism that the file does not name: 3 reactions and 4 genes.

reaction | equation | compartment | EC | gene rule | PMID
uroporphyrinogen-III decarboxylase;uroporphyrinogen decarboxylase;uroporphyrinogen III decarboxylase | 4 H+ + uroporphyrinogen-III -> 4 CO2 + coproporphyrinogen III | system | 4.1.1.37 | g1741 | -
coproporphyrinogen dehydrogenase;coproporphyrinogen III dehydrogenase | coproporphyrinogen III + 2 S-Adenosyl-L-methionine -> 2 CO2 + 2 5'-deoxyadenosine + 2 L-methionine + protoporphyrinogen IX | system | 1.3.98.3 | g1117 or g1919 | -
protoporphyrin ferrochelatase;deferrochelatase | ferroheme b + 2 H+ <-> Fe2+ + protoporphyrin IX | system | 4.99.1.1 | g0702 | -

Genes: g1117, g1919, g1741, g0702

Subsystem: heme b biosynthesis II (anaerobic)